Lactobacillus plantarum FMNP01 (Tjmoutinho/Lactobacillus): Pyruvate metabolism
Organism: Lactiplantibacillus plantarum
9 reactions and 20 genes.
The model file names no subsystems; reactions are grouped by the subsystem or pathway that their identifiers have in BiGG, VMH, KEGG or MetaCyc, so a group may be only a fragment of its pathway.

1. (R)-Lactate:ferricytochrome-c 2-oxidoreductase (rxn00146_c), EC 1.1.2.4
   2 Cytochrome c3+ + D-Lactate <-> Pyruvate + 2 H+ + 2 Cytochrome c2+  (cytosol)
   Genes: 1590__SBML_DOTJSBML_DOT__peg_._1661 or 1590__SBML_DOTJSBML_DOT__peg_._2647

2. Pyruvate:oxygen 2-oxidoreductase (phosphorylating) (rxn00152_c), EC 1.2.3.3
   O2 + Phosphate + Pyruvate + H+ -> CO2 + H2O2 + Acetylphosphate  (cytosol)
   Genes: 1590__SBML_DOTJSBML_DOT__peg_._1136 or 1590__SBML_DOTJSBML_DOT__peg_._2665 or 1590__SBML_DOTJSBML_DOT__peg_._2668 or 1590__SBML_DOTJSBML_DOT__peg_._345 or 1590__SBML_DOTJSBML_DOT__peg_._347

3. ATP:pyruvate,water phosphotransferase (rxn00147_c), EC 2.7.9.2
   H2O + ATP + Pyruvate -> Phosphate + AMP + Phosphoenolpyruvate + 3 H+  (cytosol)
   Genes: 1590__SBML_DOTJSBML_DOT__peg_._1772

4. (R)-Lactate:NAD+ oxidoreductase (rxn00500_c), EC 1.1.1.28
   NAD + D-Lactate <-> NADH + Pyruvate + H+  (cytosol)
   Genes: (1590__SBML_DOTJSBML_DOT__peg_._1661 or 1590__SBML_DOTJSBML_DOT__peg_._2647) or (1590__SBML_DOTJSBML_DOT__peg_._1661 or 1590__SBML_DOTJSBML_DOT__peg_._2647)

5. (S)-Lactate:ferricytochrome-c 2-oxidoreductase (rxn00145_c), EC 1.1.2.3
   2 Cytochrome c3+ + L-Lactate <-> Pyruvate + 2 H+ + 2 Cytochrome c2+  (cytosol)
   Genes: 1590__SBML_DOTJSBML_DOT__peg_._1347 or 1590__SBML_DOTJSBML_DOT__peg_._2308 or 1590__SBML_DOTJSBML_DOT__peg_._2444 or 1590__SBML_DOTJSBML_DOT__peg_._2895 or 1590__SBML_DOTJSBML_DOT__peg_._3036

6. Acetyl-CoA:formate C-acetyltransferase (rxn00157_c), EC 2.3.1.54
   Acetyl-CoA + Formate <-> CoA + Pyruvate  (cytosol)
   Genes: (1590__SBML_DOTJSBML_DOT__peg_._1160 or 1590__SBML_DOTJSBML_DOT__peg_._555) or (1590__SBML_DOTJSBML_DOT__peg_._1162 or 1590__SBML_DOTJSBML_DOT__peg_._554)

7. oxaloacetate carboxy-lyase (pyruvate-forming) (rxn00162_c), EC 1.1.1.38, 1.1.1.40, 4.1.1.112
   Oxaloacetate + H+ -> CO2 + Pyruvate  (cytosol)
   Genes: 1590__SBML_DOTJSBML_DOT__peg_._1920

8. (S)-malate:NAD+ oxidoreductase (decarboxylating) (rxn00159_c), EC 1.1.1.38, 1.1.1.39
   NAD + L-Malate -> NADH + CO2 + Pyruvate  (cytosol)
   Genes: 1590__SBML_DOTJSBML_DOT__peg_._2429

9. (S)-Malate:NADP+ oxidoreductase(oxaloacetate-decarboxylating) (rxn00161_c), EC 1.1.1.40
   NADP + L-Malate -> NADPH + CO2 + Pyruvate  (cytosol)
   Genes: 1590__SBML_DOTJSBML_DOT__peg_._2441